# Sulfur cycle - Nocardiopsis sp. LDBS0036
KEGG pathway nocb01320
Organism: Nocardiopsis sp. LDBS0036 (Prokaryotes > Bacteria > Actinomycetota > Nocardiopsis)
Projected from a reference pathway through KEGG orthologs, so not all of it need apply to this organism.
Only part of this genome's gene assignments is listed here.
Class: Pathway map

Assimilatory sulfate reduction, sulfate => H2S (module M00176, complete in this genome):
(1) Sulfate => Adenylyl sulfate. ATP + Sulfate <=> Diphosphate + Adenylyl sulfate (R00529, EC 2.7.7.4). Catalysed by bifunctional enzyme CysN/CysC: cysN (UIS43_13570); sulfate adenylyltransferase subunit 2: cysD (UIS43_13575); sulfate adenylyltransferase: cysC (UIS43_21860).
(2) Adenylyl sulfate => 3'-Phosphoadenylyl sulfate. ATP + Adenylyl sulfate <=> ADP + 3'-Phosphoadenylyl sulfate (R00509, EC 2.7.1.25). Catalysed by bifunctional enzyme CysN/CysC: cysN.
(3) 3'-Phosphoadenylyl sulfate => Sulfite. Thioredoxin + 3'-Phosphoadenylyl sulfate <=> Thioredoxin disulfide + Sulfite + Adenosine 3',5'-bisphosphate (R02021, EC 1.8.4.8). Catalysed by phosphoadenosine phosphosulfate reductase: UIS43_07735.
(4) Sulfite => Hydrogen sulfide. Hydrogen sulfide + 6 Oxidized ferredoxin + 3 H2O <=> Sulfite + 6 Reduced ferredoxin + 6 H+ (R00859, EC 1.8.7.1). Catalysed by sulfite reductase (ferredoxin): UIS43_07725.

Modules complete in this genome:
  Assimilatory sulfate reduction, sulfate => H2S (M00176)
